Pathway: Folate biosynthesis - Yersinia pseudotuberculosis PA3606
KEGG pathway ypf00790
Organism: Yersinia pseudotuberculosis PA3606 (Prokaryotes > Bacteria > Enterobacteria > Yersinia)
Genes are placed on KEGG's reference pathway by orthology. The organism may not use every step.
Class: Metabolism > Metabolism of cofactors and vitamins

[Tetrahydrofolate biosynthesis, GTP => THF (module M00126, complete in this genome)]
Step 1: GTP => Formamidopyrimidine nucleoside triphosphate. GTP + H2O <=> Formamidopyrimidine nucleoside triphosphate (R00428, EC 3.5.4.16). Catalysed by GTP cyclohydrolase IA: folE (BZ19_958).
Step 2: Formamidopyrimidine nucleoside triphosphate => 2,5-Diaminopyrimidine nucleoside triphosphate. Formamidopyrimidine nucleoside triphosphate + H2O <=> 2,5-Diaminopyrimidine nucleoside triphosphate + Formate (R05046, EC 3.5.4.16). Catalysed by GTP cyclohydrolase IA: folE.
Step 3: 2,5-Diaminopyrimidine nucleoside triphosphate <=> 2,5-Diamino-6-(5'-triphosphoryl-3',4'-trihydroxy-2'-oxopentyl)-amino-4-oxopyrimidine (R05048, EC 3.5.4.16). Catalysed by GTP cyclohydrolase IA: folE.
Step 4: 2,5-Diamino-6-(5'-triphosphoryl-3',4'-trihydroxy-2'-oxopentyl)-amino-4-oxopyrimidine => 7,8-Dihydroneopterin 3'-triphosphate. 7,8-Dihydroneopterin 3'-triphosphate + H2O <=> 2,5-Diamino-6-(5'-triphosphoryl-3',4'-trihydroxy-2'-oxopentyl)-amino-4-oxopyrimidine (R04639, EC 3.5.4.16). Catalysed by GTP cyclohydrolase IA: folE.
Step 5: 7,8-Dihydroneopterin 3'-triphosphate => Dihydroneopterin phosphate. 7,8-Dihydroneopterin 3'-triphosphate + H2O <=> Dihydroneopterin phosphate + Diphosphate (R04638, EC 3.6.1.67). Catalysed by dihydroneopterin triphosphate diphosphatase: BZ19_1392.
Step 6: Dihydroneopterin phosphate => 7,8-Dihydroneopterin. Reaction R04621. No gene is listed for this step.
* Alternative to steps 5-6: 7,8-Dihydroneopterin 3'-triphosphate => 7,8-Dihydroneopterin. 7,8-Dihydroneopterin 3'-triphosphate + 3 H2O <=> 7,8-Dihydroneopterin + 3 Orthophosphate (R04620, EC 3.1.3.1). Catalysed by alkaline phosphatase: BZ19_1579.
Step 7: 7,8-Dihydroneopterin => 6-(Hydroxymethyl)-7,8-dihydropterin. 7,8-Dihydroneopterin <=> Glycolaldehyde + 6-(Hydroxymethyl)-7,8-dihydropterin (R03504, EC 4.1.2.25). Catalysed by 7,8-dihydroneopterin aldolase/epimerase/oxygenase: folB (BZ19_2825).
Step 8: 6-(Hydroxymethyl)-7,8-dihydropterin => 6-Hydroxymethyl-7,8-dihydropterin diphosphate. ATP + 6-(Hydroxymethyl)-7,8-dihydropterin <=> AMP + 6-Hydroxymethyl-7,8-dihydropterin diphosphate (R03503, EC 2.7.6.3). Catalysed by 2-amino-4-hydroxy-6-hydroxymethyldihydropteridine diphosphokinase: folK (BZ19_81).
Step 9: From the product of step 7: 6-(Hydroxymethyl)-7,8-dihydropterin => Dihydropteroate. 6-(Hydroxymethyl)-7,8-dihydropterin + 4-Aminobenzoate <=> Dihydropteroate + H2O (R03066, EC 2.5.1.15). Catalysed by dihydropteroate synthase: folP (BZ19_3950).
Step 10: From the product of step 8: 6-Hydroxymethyl-7,8-dihydropterin diphosphate => Dihydropteroate. 6-Hydroxymethyl-7,8-dihydropterin diphosphate + 4-Aminobenzoate <=> Diphosphate + Dihydropteroate (R03067, EC 2.5.1.15). Catalysed by dihydropteroate synthase: folP.
Step 11: Dihydropteroate => Dihydrofolate. ATP + Dihydropteroate + L-Glutamate <=> ADP + Orthophosphate + Dihydrofolate (R02237, EC 6.3.2.12, 6.3.2.17). Catalysed by dihydrofolate synthase / folylpolyglutamate synthase: folC (BZ19_1975).
Step 12: Dihydrofolate <=> Tetrahydrofolate. Tetrahydrofolate + NAD+ <=> Dihydrofolate + NADH + H+ (R00936, EC 1.5.1.3). Catalysed by dihydrofolate reductase: folA (BZ19_4131). Alternatively: Tetrahydrofolate + NADP+ <=> Dihydrofolate + NADPH + H+ (R00939, EC 1.5.1.3). Catalysed by dihydrofolate reductase: folA.

[PreQ1 biosynthesis, GTP => 7-Aminomethyl-7-deazaguanine (module M00988, complete in this genome)]
Step 1: GTP => Formamidopyrimidine nucleoside triphosphate. Reaction R00428 (folE), as in step 1 of module M00126.
Step 2: Formamidopyrimidine nucleoside triphosphate => 2,5-Diaminopyrimidine nucleoside triphosphate. Reaction R05046 (folE), as in step 2 of module M00126.
Step 3: 2,5-Diaminopyrimidine nucleoside triphosphate => 2,5-Diamino-6-(5'-triphosphoryl-3',4'-trihydroxy-2'-oxopentyl)-amino-4-oxopyrimidine. Reaction R05048 (folE), as in step 3 of module M00126.
Step 4: 2,5-Diamino-6-(5'-triphosphoryl-3',4'-trihydroxy-2'-oxopentyl)-amino-4-oxopyrimidine => 7,8-Dihydroneopterin 3'-triphosphate. Reaction R04639 (folE), as in step 4 of module M00126.
Step 5: 7,8-Dihydroneopterin 3'-triphosphate => 6-Carboxy-5,6,7,8-tetrahydropterin. 7,8-Dihydroneopterin 3'-triphosphate + H2O <=> 6-Carboxy-5,6,7,8-tetrahydropterin + Acetaldehyde + Triphosphate (R09959, EC 4.1.2.50). Catalysed by 6-pyruvoyltetrahydropterin/6-carboxytetrahydropterin synthase: queD (BZ19_107).
Step 6: 6-Carboxy-5,6,7,8-tetrahydropterin => 7-Carboxy-7-carbaguanine. 6-Carboxy-5,6,7,8-tetrahydropterin <=> 7-Carboxy-7-carbaguanine + Ammonia (R10002, EC 4.3.99.3). Catalysed by 7-carboxy-7-deazaguanine synthase: BZ19_106.
Step 7: 7-Carboxy-7-carbaguanine => 7-Cyano-7-carbaguanine. 2 ATP + Ammonia + 7-Carboxy-7-carbaguanine <=> 2 AMP + 2 Diphosphate + 7-Cyano-7-carbaguanine (R09978, EC 6.3.4.20). Catalysed by 7-cyano-7-deazaguanine synthase: queC (BZ19_323).
Step 8: 7-Cyano-7-carbaguanine => 7-Aminomethyl-7-carbaguanine. 7-Aminomethyl-7-carbaguanine + 2 NADP+ <=> 7-Cyano-7-carbaguanine + 2 NADPH + 2 H+ (R07605, EC 1.7.1.13). Catalysed by 7-cyano-7-deazaguanine reductase: queF (BZ19_2390).

[Molybdenum cofactor biosynthesis, GTP => molybdenum cofactor (module M00880, complete in this genome)]
Step 1: GTP => (8S)-3',8-Cyclo-7,8-dihydroguanosine 5'-triphosphate. GTP + S-Adenosyl-L-methionine + Reduced acceptor <=> (8S)-3',8-Cyclo-7,8-dihydroguanosine 5'-triphosphate + 5'-Deoxyadenosine + L-Methionine + Acceptor (R09394, EC 4.1.99.22). Catalysed by GTP 3',8-cyclase: moaA (BZ19_588).
Step 2: (8S)-3',8-Cyclo-7,8-dihydroguanosine 5'-triphosphate => Precursor Z. (8S)-3',8-Cyclo-7,8-dihydroguanosine 5'-triphosphate + H2O <=> Precursor Z + Diphosphate (R11372, EC 4.6.1.17). Catalysed by cyclic pyranopterin monophosphate synthase: moaC (BZ19_589).
Step 3: Precursor Z => Molybdopterin. Precursor Z + 2 Thiocarboxy-[sulfur-carrier protein] <=> Molybdopterin + 2 Sulfur-carrier protein (R09395, EC 2.8.1.12). Catalysed by molybdopterin synthase catalytic subunit: BZ19_591.
Step 4: Molybdopterin => Adenylated molybdopterin. ATP + Molybdopterin <=> Diphosphate + Adenylated molybdopterin (R09726, EC 2.7.7.75). Catalysed by molybdopterin adenylyltransferase: mog (BZ19_4111).
Step 5: Adenylated molybdopterin => Molybdoenzyme molybdenum cofactor. Adenylated molybdopterin + Molybdate <=> Molybdoenzyme molybdenum cofactor + AMP + H2O (R09735, EC 2.10.1.1). Catalysed by molybdopterin molybdotransferase: BZ19_948.

[Further reactions]
* GTP => 2,5-Diamino-6-(5-phospho-D-ribosylamino)pyrimidin-4(3H)-one. GTP + 4 H2O <=> Formate + 2,5-Diamino-6-(5-phospho-D-ribosylamino)pyrimidin-4(3H)-one + 2 Orthophosphate (R00425, EC 3.5.4.25). Catalysed by GTP cyclohydrolase II: ribA (BZ19_1501).
* 7,8-Dihydroneopterin 3'-triphosphate => 6-Pyruvoyltetrahydropterin. 7,8-Dihydroneopterin 3'-triphosphate <=> 6-Pyruvoyltetrahydropterin + Triphosphate (R04286, EC 4.2.3.12). Catalysed by 6-pyruvoyltetrahydropterin/6-carboxytetrahydropterin synthase: queD.
* 7,8-Dihydroneopterin => 7,8-Dihydroxanthopterin. 7,8-Dihydroneopterin + Oxygen <=> 7,8-Dihydroxanthopterin + Formate + Glycolaldehyde (R11037, EC 1.13.11.81). Catalysed by 7,8-dihydroneopterin aldolase/epimerase/oxygenase: folB.
* 7,8-Dihydroneopterin <=> 7,8-Dihydromonapterin (R11073, EC 5.1.99.8). Catalysed by 7,8-dihydroneopterin aldolase/epimerase/oxygenase: folB.
* Dihydrofolate <=> Folate. Dihydrofolate + NAD+ <=> Folate + NADH + H+ (R02235, EC 1.5.1.3). Catalysed by dihydrofolate reductase: folA.
* Folate => Tetrahydrofolate. Tetrahydrofolate + 2 NAD+ <=> Folate + 2 NADH + 2 H+ (R00937, EC 1.5.1.3). Catalysed by dihydrofolate reductase: folA.
* Tetrahydrofolate <=> THF-L-glutamate. ATP + Tetrahydrofolate + L-Glutamate <=> ADP + Orthophosphate + THF-L-glutamate (R00942, EC 6.3.2.17). Catalysed by dihydrofolate synthase / folylpolyglutamate synthase: folC.
* Folate => Tetrahydrofolate. Tetrahydrofolate + 2 NADP+ <=> Folate + 2 NADPH + 2 H+ (R00940, EC 1.5.1.3). Catalysed by dihydrofolate reductase: folA.
* Dihydrofolate <=> Folate. Dihydrofolate + NADP+ <=> Folate + NADPH + H+ (R02236, EC 1.5.1.3). Catalysed by dihydrofolate reductase: folA.
* 7,8-Dihydrobiopterin => Tetrahydrobiopterin. Tetrahydrobiopterin + NADP+ <=> 7,8-Dihydrobiopterin + NADPH + H+ (R11765, EC 1.5.1.3). Catalysed by dihydrofolate reductase: folA.
* Molybdoenzyme molybdenum cofactor => Guanylyl molybdenum cofactor. Molybdoenzyme molybdenum cofactor + GTP <=> Guanylyl molybdenum cofactor + Diphosphate (R11581, EC 2.7.7.77). Catalysed by molybdenum cofactor guanylyltransferase: mobA (BZ19_3464).
* Chorismate => 4-Amino-4-deoxychorismate. Chorismate + L-Glutamine <=> 4-Amino-4-deoxychorismate + L-Glutamate (R01716, EC 2.6.1.85). Catalysed by para-aminobenzoate synthetase component II: BZ19_3213; para-aminobenzoate synthetase component I: pabB (BZ19_1076).
* 4-Amino-4-deoxychorismate => 4-Aminobenzoate. 4-Amino-4-deoxychorismate <=> 4-Aminobenzoate + Pyruvate (R05553, EC 4.1.3.38). Catalysed by 4-amino-4-deoxychorismate lyase: pabC (BZ19_1829).
* THF-polyglutamate <=> THF-polyglutamate. ATP + THF-polyglutamate(n) + L-Glutamate <=> ADP + Orthophosphate + THF-polyglutamate(n+1) (R04241, EC 6.3.2.17). Catalysed by dihydrofolate synthase / folylpolyglutamate synthase: folC.

[Modules complete in this genome]
* Tetrahydrofolate biosynthesis, GTP => THF (M00126)
* Molybdenum cofactor biosynthesis, GTP => molybdenum cofactor (M00880)
* PreQ1 biosynthesis, GTP => 7-Aminomethyl-7-deazaguanine (M00988)
